One subsystem of blankName (saracardoso/Metabolic_Models), a genome-scale metabolic model of Homo sapiens: 6 reactions and 3 genes.

reaction | equation | compartment | EC | gene rule | PMID
MAR08744 | H2O + thiamin-PP => H+ + Pi + thiamin-P | mitochondria | - | NTPCR | - Closed in the default model.
MAR04204 | ATP + thiamin => AMP + H+ + thiamin-PP | cytosol | 2.7.6.2 | TPK1 | -
MAR04206 | ATP + thiamin-PP => ADP + thiamin-PPP | cytosol | 2.7.6.2 | TPK1 | -
MAR04207 | H2O + thiamin-PPP => H+ + Pi + thiamin-PP | cytosol | 3.6.1.28 | THTPA | -
MAR04208 | H2O + thiamin-PP => H+ + Pi + thiamin-P | cytosol | 3.6.1.15 | NTPCR | - Closed in the default model.
MAR08748 | H2O + thiamin-P => Pi + thiamin | cytosol | - | - | - Closed in the default model.

Genes: TPK1, THTPA, NTPCR

Subsystem: Thiamine metabolism